Path2Models BMID000000142599: Butanoate metabolism
Organism: Gluconacetobacter diazotrophicus (strain ATCC 49037 / DSM 5601 / PAl5)
21 reactions and 36 genes.
The model assigns no subsystems; reactions are grouped by the KEGG pathway of their KEGG reaction, so a group may be only a fragment of its pathway. Arrows are two-way because the pipeline did not curate directions.

1. Acetyl-CoA:acetyl-CoA C-acetyltransferase (MNXR341_i), EC 2.3.1.16, 2.3.1.9
   CoA + acetoacetyl-CoA(4-) <-> 2 acetyl-CoA(4-)  (intracellular)
   Genes: bktB [Gdia_1951]

2. Acetyl-CoA:formate C-acetyltransferase (MNXR4175_i), EC 1.97.1.4, 2.3.1.54
   CoA + pyruvate <-> acetyl-CoA(4-) + formate  (intracellular)
   Genes: pdhA [Gdia_0161] or GDIA_RS00835 [Gdia_0162] or GDIA_RS00840 [Gdia_0163] or lpdA [Gdia_0164] or GDIA_RS03680 [Gdia_0748] or lpdA [Gdia_2120] or GDIA_RS17635 [Gdia_3501] or GDIA_RS17640 [Gdia_3502] or GDIA_RS17645 [Gdia_3503]

3. pyruvate:ferredoxin 2-oxidoreductase (CoA-acetylating) (MNXR56605_i), EC 1.2.7.-, 1.2.7.1
   H(+) + CO(2) + reduced ferredoxin + acetyl-CoA(4-) <-> CoA + oxidized ferredoxin + pyruvate  (intracellular)
   Genes: pdhA [Gdia_0161] or GDIA_RS00835 [Gdia_0162] or GDIA_RS00840 [Gdia_0163] or lpdA [Gdia_0164] or GDIA_RS03680 [Gdia_0748] or lpdA [Gdia_2120] or GDIA_RS17635 [Gdia_3501] or GDIA_RS17640 [Gdia_3502] or GDIA_RS17645 [Gdia_3503]

4. pyruvate:pyruvate acetaldehydetransferase (decarboxylating) (MNXR392_i), EC 2.2.1.6, 4.1.3.18
   H(+) + 2 pyruvate <-> CO(2) + 2-acetyllactate  (intracellular)
   Genes: ilvB [Gdia_1779] or ilvN [Gdia_1780] or MetaCyc_GJPS_22_MONOMER or MetaCyc_GJPS_23_MONOMER or MetaCyc_GJPS_368_MONOMER

5. (R)-Malate:NAD+ oxidoreductase (decarboxylating) (MNXR3382_i), EC 1.1.1.83
   (R)-malate(2-) + NAD(+) <-> NADH(2-) + CO(2) + pyruvate  (intracellular)
   Genes: GDIA_RS07910 [Gdia_1585]

6. Succinate-semialdehyde:NAD+ oxidoreductase (MNXR4909_i), EC 1.2.1.16, 1.2.1.24
   2 H(+) + NADH(2-) + succinate(2-) <-> 4-oxobutanoate + H2O + NAD(+)  (intracellular)
   Genes: GDIA_RS03580 [Gdia_0727] or GDIA_RS04495 [Gdia_0912] or GDIA_RS07920 [Gdia_1587] or GDIA_RS12120 [Gdia_2400]

7. (R,R)-Butane-2,3-diol:NAD+ oxidoreductase (MNXR5668_i), EC 1.1.1.4
   H(+) + NADH(2-) + (R)-acetoin <-> (R,R)-butane-2,3-diol + NAD(+)  (intracellular)
   Genes: GDIA_RS04125 [Gdia_0838]

8. (R)-Acetoin:NAD+ oxidoreductase (MNXR9072_i), EC 1.1.1.303, 1.1.1.4, 1.1.1.5
   H(+) + NADH(2-) + butane-2,3-dione <-> (R)-acetoin + NAD(+)  (intracellular)
   Genes: GDIA_RS04125 [Gdia_0838]

9. R03544 (MNXR15352_i), EC 1.1.1.-
   H(+) + NADH(2-) + butanal <-> butan-1-ol + NAD(+)  (intracellular)

10. R03545 (MNXR5472_i), EC 1.1.1.-
   H(+) + butanal + NADPH <-> butan-1-ol + NADP(+)  (intracellular)

11. Succinate-semialdehyde:NADP+ oxidoreductase (MNXR4910_i), EC 1.2.1.16, 1.2.1.79
   2 H(+) + succinate(2-) + NADPH <-> 4-oxobutanoate + H2O + NADP(+)  (intracellular)
   Genes: GDIA_RS03580 [Gdia_0727] or GDIA_RS04495 [Gdia_0912] or GDIA_RS07920 [Gdia_1587] or GDIA_RS12120 [Gdia_2400] or MetaCyc_GJPS_351_MONOMER or MetaCyc_GJPS_424_MONOMER or MetaCyc_GJPS_2521_MONOMER or MetaCyc_GJPS_2739_MONOMER

12. (R)-3-Hydroxybutanoyl-CoA:NADP+ oxidoreductase (MNXR11014_i), EC 1.1.1.36
   H(+) + acetoacetyl-CoA(4-) + NADPH <-> (R)-3-hydroxybutanoyl-CoA(4-) + NADP(+)  (intracellular)
   Genes: GDIA_RS15365 [Gdia_3065]

13. R04254 (MNXR36007_i), EC 2.3.1.-
   CoA + poly(3-hydroxybutyrate) <-> (R)-3-hydroxybutanoyl-CoA(4-)  (intracellular)
   Genes: GDIA_RS15370 [Gdia_3066]

14. (3R)-3-Hydroxybutanoyl-CoA hydro-lyase (MNXR154_i), EC 1.1.1.36, 4.2.1.55
   H2O + crotonoyl-CoA(4-) <-> (R)-3-hydroxybutanoyl-CoA(4-)  (intracellular)
   Genes: MetaCyc_GJPS_686_MONOMER

15. 4-aminobutanoate:2-oxoglutarate aminotransferase (MNXR30569_i), EC 2.6.1.19
   4-oxobutanoate + L-glutamate <-> 4-aminobutanoate + 2-oxoglutarate  (intracellular)
   Genes: gabT [Gdia_2341] or MetaCyc_GJPS_284_MONOMER

16. 4-aminobutyrate transaminase (pyruvate dependent) (MNXR22781_i), EC 2.6.1.-, 2.6.1.96
   4-oxobutanoate + L-alanine zwitterion <-> 4-aminobutanoate + pyruvate  (intracellular)
   Genes: gabT [Gdia_2341]

17. Butanoyl-CoA:acetate CoA-transferase (MNXR980_i), EC 2.8.3.8
   acetyl-CoA(4-) + butyrate <-> butanoyl-CoA + acetate  (intracellular)

18. butanoyl-CoA:phosphate butanoyltransferase (MNXR5821_i), EC 2.3.1.19
   CoA + butanoyl phosphate(2-) <-> butanoyl-CoA + phosphate  (intracellular)
   Genes: GDIA_RS01945 [Gdia_0382]

19. Succinate:ubiquinone oxidoreductase (MNXR35686_i), EC 1.3.5.1
   succinate(2-) + Ubiquinone <-> Ubiquinol + fumarate(2-)  (intracellular)
   Genes: GDIA_RS10610 [Gdia_2106] or sdhA [Gdia_2107] or sdhD [Gdia_2108] or sdhC [Gdia_2109]

20. Maleate cis-trans-isomerase (MNXR3385_i), EC 5.2.1.1
   fumarate(2-) <-> maleate(2-)  (intracellular)

21. (S)-3-Hydroxybutanoyl-CoA hydro-lyase (MNXR1863_i), EC 4.2.1.-, 4.2.1.116, 4.2.1.17, 4.2.1.55
   H2O + crotonoyl-CoA(4-) <-> (S)-3-hydroxybutanoyl-CoA(4-)  (intracellular)
   Genes: MetaCyc_GJPS_326_MONOMER or MetaCyc_GJPS_686_MONOMER or MetaCyc_GJPS_1265_MONOMER

Genes: bktB, GDIA_RS03580, GDIA_RS04495, GDIA_RS07920, GDIA_RS12120, MetaCyc_GJPS_351_MONOMER, MetaCyc_GJPS_424_MONOMER, MetaCyc_GJPS_2521_MONOMER, MetaCyc_GJPS_2739_MONOMER, gabT, MetaCyc_GJPS_284_MONOMER, ilvB, ilvN, MetaCyc_GJPS_22_MONOMER, MetaCyc_GJPS_23_MONOMER, MetaCyc_GJPS_368_MONOMER, GDIA_RS15365, GDIA_RS15370, GDIA_RS01945, GDIA_RS07910, GDIA_RS04125, pdhA, GDIA_RS00835, GDIA_RS00840, lpdA, GDIA_RS03680, GDIA_RS17635, GDIA_RS17640, GDIA_RS17645, GDIA_RS10610, sdhA, sdhD, sdhC, MetaCyc_GJPS_686_MONOMER, MetaCyc_GJPS_326_MONOMER, MetaCyc_GJPS_1265_MONOMER